SRR9274689.asm1 (Gibbons-Lab/2021_microbiome_course_data): genome-scale metabolic model of an organism or community that the file does not name
File SRR9274689.asm1.xml.gz in the GitHub repository Gibbons-Lab/2021_microbiome_course_data.
Description: This model was built with CarveMe version 1.5.1

The model has 2642 reactions, 1605 metabolites and 742 genes. Metabolites by compartment: cytosol 1075, extracellular space 276, periplasm 254.
The model file names no subsystems; reactions are grouped by the subsystem or pathway that their identifiers have in BiGG, VMH, KEGG or MetaCyc, so a group may be only a fragment of its pathway.

Subsystems (reactions, genes):
- Exchange and demand reactions: 272, 0
- Transport, Inner Membrane: 218, 81
- Transport: 161, 93
- Alternate Carbon Metabolism: 140, 118
- Cofactor and Prosthetic Group Biosynthesis: 131, 109
- Nucleotide Salvage Pathway: 120, 59
- Glycerophospholipid metabolism: 106, 19
- PHAs Metabolism: 95, 3
- Transport, Outer Membrane Porin: 87, 5
- Inorganic Ion Transport and Metabolism: 60, 59
- Fatty Acid Metabolism: 54, 12
- Amino Acid Metabolism: 52, 22
- Nucleotide Metabolism: 47, 19
- Cell Envelope Biosynthesis: 44, 34
- Reactions with no subsystem: 43, 33
- Transport, extracellular: 40, 31
- Transport, Outer Membrane: 39, 9
- Membrane Lipid Metabolism: 36, 15
- Arginine and proline metabolism: 31, 20
- Glycolysis / Gluconeogenesis: 30, 47
- Purine and Pyrimidine Biosynthesis: 28, 30
- Methionine Metabolism: 27, 21
- Oxidative Phosphorylation: 24, 33
- Valine, leucine, and isoleucine metabolism: 22, 23
- Cofactor and Prosthetic Group Metabolism: 22, 25
- Tyrosine, Tryptophan, and Phenylalanine Metabolism: 21, 28
- Pyrimidine metabolism: 21, 8
- Histidine metabolism: 19, 18
- Amino acids and related molecules: 18, 13
- Folate Metabolism: 18, 20
- Cysteine Metabolism: 17, 26
- Butanoate metabolism: 17, 17
- Pyruvate metabolism: 17, 21
- Citric Acid Cycle: 16, 21
- Transport, solvent extrusion: 16, 6
- Glycine and Serine Metabolism: 15, 19
- Threonine and Lysine Metabolism: 15, 20
- Pentose phosphate pathway: 15, 17
- Nitrogen metabolism: 14, 11
- Lipid Metabolism: 11, 8
- Murein Recycling: 11, 8
- Xenobiotic tolerance: 11, 3
- Lysine metabolism: 10, 5
- Purine metabolism: 10, 7
- ATP-driven transport: 10, 8
- Alanine and Aspartate Metabolism: 9, 14
- Carbohydrates and related molecules: 9, 7
- Alternate Carbon and Nitrogen source, Amines and Polyamines Metabolism: 9, 2
- Fructose and mannose metabolism: 8, 11
- Carbohydrate Metabolism: 8, 4
- Energy Production and Conversion: 8, 7
- Nucleotides: 8, 7
- Iron uptake and metabolism: 8, 3
- Polyprenyl Metabolism: 8, 4
- Valine, leucine and isoleucine degradation: 8, 8
- Glutamate metabolism: 8, 15
- Metabolite Repair: 8, 2
- Central Metabolism: 7, 8
- Transport, ABC system: 7, 6
- Alternate Carbon, Levulinate Metabolism: 7, 2
- Transport of unknown mechanism: 7, 1
- Redox Metabolism: 7, 8
- Aromatic Compound degradation: 7, 3
- Fatty acid activation: 7, 5
- Mannan Metabolism: 7, 2
- Secondary transporters: 6, 6
- Fatty Acid Degradation: 6, 7
- Lipids: 6, 8
- Selenoamino acid metabolism: 6, 6
- Glycine, serine and threonine metabolism: 6, 9
- Folate biosynthesis: 6, 4
- Aromatic Compounds Degradation, B Ketoadipate pathway: 5, 0
- 4 hydroxyphenylacetate catabolism: 5, 1
- Lysine biosynthesis: 5, 5
- Propanoate metabolism: 5, 4
- Thiamine metabolism: 5, 3
- TCA cycle: 5, 10
- Methylglyoxal Metabolism: 5, 8
- Starch and sucrose metabolism: 5, 7
- Galactose metabolism: 5, 4
- Glyoxylate Metabolism: 5, 4
- Xylan Metabolism: 5, 4
- Vitamins and Cofactor Biosynthesis: 5, 3
- Anaplerotic Reactions: 5, 5
- NAD Metabolism: 5, 3
- Nucleotides and nucleic acids: 4, 3
- Stickland Reaction: 4, 3
- Alginate biosynthesis: 4, 2
- Heavy Metal Tolerance: 4, 3
- Membrane bioenergetics: 4, 4
- Sterol Biosynthesis: 4, 1
- Fatty acid synthesis: 4, 8
- Amino acid metabolism: Valine, Leucine and Isoleucine biosynthesis: 3, 3
- Riboflavin metabolism: 3, 4
- Other Amino Acid Metabolism: 3, 2
- Sulfur metabolism: 3, 3
- Nicotinate and nicotinamide metabolism: 3, 3
- Glyoxylate and dicarboxylate metabolism: 3, 5
- One carbon pool by folate: 3, 4
- Pyrimidine catabolism: 3, 3
- Oxidoreduction of electron transfer metabolites: 3, 4
- Terpenoid backbone biosynthesis: 3, 3
- Channel-type facilitator: 3, 6
- Inositol phosphate metabolism: 3, 3
- Pantothenate and CoA biosynthesis: 2, 2
- Ubiquinone and other terpenoid-quinone biosynthesis: 2, 2
- Benzoate degradation: 2, 1
- aminophosphonate metabolism: 2, 1
- Coenzymes and prosthetic groups: 2, 2
- Purine metabolism (De novo): 2, 2
- Phenylalanine, tyrosine and tryptophan biosynthesis: 2, 3
- beta-Alanine metabolism: 2, 2
- Photosynthesis: 2, 2
- Glucan Metabolism: 2, 2
- Glutathione metabolism: 2, 2
- Nitrite metabolism: 2, 2
- Tyrosine metabolism: 2, 1
- Cell Wall/Membrane/Envelope Metabolism: 2, 2
- Biomass and maintenance functions: 2, 2
- Gluconeogenesis: 2, 1
- Vitamin B6 metabolism: 2, 1
- Inorganic polyphosphates metabolism: 2, 1
- Aminosugar metabolism: 2, 5
- Alternate Carbon: 1, 1
- Cofactor and Prosthetic Group Biosynthesis, Thiamine Metabolism: 1, 0
- Pentose and glucuronate interconversions: 1, 1
- Murein Biosynthesis: 1, 1
- Alternate Carbon, Butanediol Metabolism: 1, 2
- Amino acid metabolism: Cysteine and Methionine metabolism: 1, 1
- IMP Biosynthesis: 1, 2
- Glycerolipid metabolism: 1, 1
- 1 2 Propanediol Catabolism: 1, 1
- Alanine, aspartate and glutamate metabolism: 1, 1
- Cell Envelope Biosynthesis, Cellulose Metabolism: 1, 1
- Alternate Carbon and Nitrogen source, Nucleotide Metabolism: 1, 0
- Other function: 1, 1
- Alternate Carbon and Nitrogen source, D Amino acids Metabolism: 1, 0
- Pyrimidine Biosynthesis: 1, 1
- Alternate Carbon, Ascorbate and Aldarate Metabolism: 1, 0
- Methionine Salvage: 1, 0
- Energy Metabolism: 1, 2
- Methane metabolism: 1, 2
- Phosphate and sulfur: 1, 0
- Cholesterol metabolism: 1, 3
- Photorespiration/Glyoxylate Degredation: 1, 1
- Calvin cycle/Pentose phosphate pathway: 1, 1
- Hydrogen production: 1, 2
- Teichoic acid biosynthesis: 1, 1
- Sulfite metabolism: 1, 0
- Citrate cycle (TCA cycle): 1, 1
- Fatty acid elongation: 1, 5
- L-alpha-aminoadipic acid (L-AAA) biosynthesis: 1, 0
- Laminarine Metabolism: 1, 2
- Membrane Metabolism: 1, 1
- Cofactor and Prosthetic Group Biosynthesis, Terpenoid backbone biosynthesis: 1, 1
- Cofactor biosynthesis: Folate biosynthesis: 1, 2
- Respiratory chain: 1, 6
- Other: 1, 0
- NO3 transport: 1, 1
- Aromatic Acid Breakdown: 1, 1
- Phenylalanine metabolism: 1, 0
- Aromatic Compounds Degradation, Phenylacetyl CoA Catabolom: 1, 0
- CoA Biosynthesis: 1, 1
- Translation: 1, 2
- Pyridoxine Metabolism: 1, 1
- Raffinose Metabolism: 1, 1
- ROS Detoxification: 1, 1
- Glycogen and sucrose metabolism: 1, 1
- FUM transport: 1, 1
- Thiamin Biosynthesis: 1, 1
- Tryptophan metabolism: 1, 4

Biomass reaction Biomass reaction: 0.000223 10-Formyltetrahydrofolate + 0.513689 L-Alanine + 0.000223 S-Adenosyl-L-methionine + 0.295792 L-Arginine + 0.241055 L-Asparagine + 0.241055 L-Aspartate + 54.1248 ATP + 0.005205 Calcium + 0.005205 Chloride + 0.000576 Coenzyme A + 0.0001 Co2+ + 0.133508 CTP + 0.000709 Copper + 0.09158 L-Cysteine + 0.026166 DATP + 0.027017 DCTP + 0.027017 DGTP + 0.026166 DTTP + 0.000223 Flavin adenine dinucleotide oxidized + 0.006715 Fe2+ + 0.007808 Iron (Fe3+) + 0.26316 L-Glutamine + 0.26316 L-Glutamate + 0.612638 Glycine + 0.215096 GTP + 48.6015 H2O + 0.094738 L-Histidine + 0.290529 L-Isoleucine + 0.195193 Potassium + 0.450531 L-Leucine + 0.343161 L-Lysine + 0.153686 L-Methionine + 0.008675 Magnesium + 0.000223 5,10-Methylenetetrahydrofolate + 0.000691 Manganese + 0.0001 Menaquinol 8 + 0.001831 Nicotinamide adenine dinucleotide + 0.000447 Nicotinamide adenine dinucleotide phosphate + 0.185265 L-Phenylalanine + 0.221055 L-Proline + 0.000223 Pyridoxal 5'-phosphate + 0.000223 Riboflavin C17H20N4O6 + 0.215792 L-Serine + 0.004338 Sulfate + 0.000223 5,6,7,8-Tetrahydrofolate + 0.000223 Thiamine diphosphate + 0.253687 L-Threonine + 0.056843 L-Tryptophan + 0.137896 L-Tyrosine + 0.1 Undecaprenyl-diphospho-N-acetylmuramoyl-(N-acetylglucosamine)-L-ala-D-glu-meso-2,6-diaminopimeloyl-D-ala-D-ala + 0.144104 UTP + 0.423162 L-Valine + 0.000341 Zinc => 53.95 ADP + 53.95 H+ + 53.9457 Phosphate + 0.773903 Diphosphate